Amino sugar and nucleotide sugar metabolism in Lactiplantibacillus plantarum
Subsystem of Lactobacillus plantarum strain I08 (Tjmoutinho/Lactobacillus), a genome-scale metabolic model of Lactiplantibacillus plantarum. It holds 16 reactions and 19 genes.
The model file names no subsystems; reactions are grouped by the subsystem or pathway that their identifiers have in BiGG, VMH, KEGG or MetaCyc, so a group may be only a fragment of its pathway.

- Neu5Ac <-> Pyruvate + N-Acetyl-D-mannosamine in the cytosol. N-Acetylneuraminate pyruvate-lyase (N-acetyl-D-mannosamine-forming) (EC 2.7.1.59, 4.1.3.3, 4.2.1.66), encoded by 1590_._340_._peg_._151 or 1590_._340_._peg_._151.
- ATP + N-Acetyl-D-mannosamine <-> ADP + H+ + N-Acetylmannosamine 6-phosphate in the cytosol. ATP:N-acyl-D-mannosamine 6-phosphotransferase (EC 2.7.1.60), encoded by 1590_._340_._peg_._1213 or 1590_._340_._peg_._150.
- N-Acetyl-D-glucosamine 6-phosphate <-> N-Acetylmannosamine 6-phosphate in the cytosol. N-Acetyl-D-glucosamine 6-phosphate 2-epimerase (EC 5.1.3.9), encoded by 1590_._340_._peg_._152.
- ATP + L-Arabinose <-> ADP + H+ + beta-L-Arabinose 1-phosphate in the cytosol. ATP:L-arabinose 1-phosphotransferase (EC 2.7.1.46), encoded by 1590_._340_._peg_._175.
- CDPparatose <-> CDPtyvelose in the cytosol. CDP-3,6-dideoxy-D-glucose 2-epimerase (EC 5.1.3.10), encoded by 1590_._340_._peg_._2382.
- H2O + N-Acetyl-D-glucosamine 6-phosphate <-> Acetate + D-Glucosamine phosphate in the cytosol. N-Acetyl-D-glucosamine-6-phosphate amidohydrolase (EC 3.5.1.25), encoded by 1590_._340_._peg_._806.
- H2O + D-Glucosamine phosphate -> NH3 + D-fructose-6-phosphate in the cytosol. D-glucosamine-6-phosphate aminohydrolase (ketol isomerizing) (EC 3.5.99.6), encoded by 1590_._340_._peg_._420.
- D-Glucosamine1-phosphate <-> D-Glucosamine phosphate in the cytosol. D-Glucosamine 1-phosphate 1,6-phosphomutase (EC 5.4.2.10), encoded by 1590_._340_._peg_._3167.
- NADP + UDP-MurNAc <-> NADPH + H+ + UDP-N-acetylglucosamine enolpyruvate in the cytosol. UDP-N-acetylmuramate:NADP+ oxidoreductase (EC 1.1.1.158, 1.3.1.98), encoded by 1590_._340_._peg_._3161.
- UDP-N-acetylglucosamine + Phosphoenolpyruvate <-> Phosphate + UDP-N-acetylglucosamine enolpyruvate in the cytosol. Phosphoenolpyruvate:UDP-N-acetyl-D-glucosamine 1-carboxyvinyl-transferase (EC 2.5.1.7), encoded by 1590_._340_._peg_._2191 or 1590_._340_._peg_._2528.
- Acetyl-CoA + D-Glucosamine1-phosphate -> CoA + H+ + N-Acetyl-D-glucosamine1-phosphate in the cytosol. Acetyl-CoA:D-glucosamine-1-phosphate N-acetyltransferase (EC 2.3.1.157), encoded by 1590_._340_._peg_._2210 and 1590_._340_._peg_._2210.
- UTP + N-Acetyl-D-glucosamine1-phosphate <-> PPi + UDP-N-acetylglucosamine in the cytosol. UTP:N-acetyl-alpha-D-glucosamine-1-phosphate uridylyltransferase (EC 2.7.7.23), encoded by (1590_._340_._peg_._2210 and 1590_._340_._peg_._2210) or 1590_._340_._peg_._247.
- H2O + UDP-N-acetylglucosamine -> UDP + N-Acetyl-D-mannosamine in the cytosol. UDP-N-acetyl-D-glucosamine 2-epimerase (EC 3.2.1.183, 5.1.3.14), encoded by 1590_._340_._peg_._2382.
- UDP-N-acetylglucosamine <-> UDP-N-acetyl-D-galactosamine in the cytosol. UDP-N-acetyl-D-glucosamine 4-epimerase (EC 5.1.3.2, 5.1.3.7), encoded by 1590_._340_._peg_._1377 or 1590_._340_._peg_._2863 or 1590_._340_._peg_._83 or 1590_._340_._peg_._940.
- UDP-N-acetylglucosamine <-> UDP-N-acetyl-D-mannosamine in the cytosol. UDP-N-acetyl-D-glucosamine 2-epimerase (EC 5.1.3.14), encoded by 1590_._340_._peg_._2382.
- ATP + D-Galacturonate <-> ADP + H+ + D-Galacturonate 1-phosphate in the cytosol. ATP:D-galacturonate 1-phosphotransferase (EC 2.7.1.44), encoded by 1590_._340_._peg_._572.

Genes: 1590_._340_._peg_._151, 1590_._340_._peg_._175, 1590_._340_._peg_._2382, 1590_._340_._peg_._1377, 1590_._340_._peg_._2863, 1590_._340_._peg_._83, 1590_._340_._peg_._940, 1590_._340_._peg_._806, 1590_._340_._peg_._1213, 1590_._340_._peg_._150, 1590_._340_._peg_._420, 1590_._340_._peg_._152, 1590_._340_._peg_._3161, 1590_._340_._peg_._2191, 1590_._340_._peg_._2528, 1590_._340_._peg_._2210, 1590_._340_._peg_._572, 1590_._340_._peg_._3167, 1590_._340_._peg_._247